A KEGG organism pathway
Organism: Acinetobacter baumannii LAC-4 (Prokaryotes > Bacteria > other Gammaproteobacteria > Acinetobacter)
The steps and any description are KEGG's general ones. This genome's genes are matched to them by orthology.

Reaction sequence 1
1. L-Glutamate => gamma-L-Glutamyl-L-cysteine. ATP + L-Glutamate + L-Cysteine <=> ADP + Orthophosphate + gamma-L-Glutamyl-L-cysteine (R00894, EC 6.3.2.2). Catalysed by glutamate---cysteine ligase: ABLAC_01080.
2. gamma-L-Glutamyl-L-cysteine => Glutathione. ATP + gamma-L-Glutamyl-L-cysteine + Glycine <=> ADP + Orthophosphate + Glutathione (R00497, EC 6.3.2.3). Catalysed by glutathione synthase: ABLAC_01600.

Further reactions
5-Oxoproline => L-Glutamate. ATP + 5-Oxoproline + 2 H2O <=> ADP + Orthophosphate + L-Glutamate (R00251, EC 3.5.2.9). Catalysed by 5-oxoprolinase (ATP-hydrolysing) subunit A: ABLAC_21020.
Glutathione => Glutathione disulfide. Hydrogen peroxide + 2 Glutathione <=> Glutathione disulfide + 2 H2O (R00274, EC 1.11.1.9). Catalysed by glutathione peroxidase: ABLAC_36050, ABLAC_23020.
Glutathione => Cys-Gly + L-Glutamate. Glutathione + H2O <=> Cys-Gly + L-Glutamate (R00494, EC 3.4.19.13). Catalysed by gamma-glutamyltranspeptidase / glutathione hydrolase: ABLAC_29490.
Cys-Gly => Glycine + L-Cysteine. Cys-Gly + H2O <=> L-Cysteine + Glycine (R00899, EC 3.4.11.1, 3.4.11.2, 3.4.13.-). Catalysed by leucyl aminopeptidase: ABLAC_35510; aminopeptidase N: ABLAC_14210; dipeptidase D: ABLAC_12260.
Glutathione + L-Amino acid => (5-L-Glutamyl)-L-amino acid + Cys-Gly. Glutathione + L-Amino acid <=> Cys-Gly + (5-L-Glutamyl)-L-amino acid (R01262, EC 2.3.2.2). Catalysed by gamma-glutamyltranspeptidase / glutathione hydrolase: ABLAC_29490.
RX + Glutathione => R-S-Glutathione. RX + Glutathione <=> Halide + R-S-Glutathione (R03522, EC 2.5.1.18). Catalysed by glutathione S-transferase: ABLAC_00160, ABLAC_33860, ABLAC_20110, ABLAC_20180, ABLAC_36290, ABLAC_14260, ABLAC_23230, ABLAC_22600, ABLAC_32340.
R-S-Glutathione => R-S-Cysteinylglycine + L-Glutamate. R-S-Glutathione + H2O <=> R-S-Cysteinylglycine + L-Glutamate (R03916, EC 2.3.2.2). Catalysed by gamma-glutamyltranspeptidase / glutathione hydrolase: ABLAC_29490.
R-S-Cysteinylglycine => S-Substituted L-cysteine + Glycine. R-S-Cysteinylglycine + H2O <=> S-Substituted L-cysteine + Glycine (R04951, EC 3.4.11.1, 3.4.11.2, 3.4.13.-). Catalysed by leucyl aminopeptidase: ABLAC_35510; aminopeptidase N: ABLAC_14210; dipeptidase D: ABLAC_12260.
NADP+ => NADPH. Isocitrate + NADP+ <=> 2-Oxoglutarate + CO2 + NADPH + H+ (R00267, EC 1.1.1.42). Catalysed by isocitrate dehydrogenase: ABLAC_10010, ABLAC_10030.

The pathway described above: Glutathione metabolism - Acinetobacter baumannii LAC-4
KEGG pathway abal00480
Class: Metabolism > Metabolism of other amino acids

Modules complete in this genome
Glutathione biosynthesis, glutamate => glutathione (M00118)
